One subsystem of blankName (saracardoso/Metabolic_Models), a genome-scale metabolic model of Homo sapiens: 4034 reactions and 586 genes (part 14 of 20).

- ATP [cytosol] + H2O [cytosol] + heme [cytosol] -> ADP [cytosol] + H+ [cytosol] + heme [extracellular] + Pi [cytosol]. Heme Transport by ABCg2, encoded by ABCG2.
- argininosuccinate [cytosol] -> argininosuccinate [extracellular]. Transport of L-Arginosuccinic Acid, no gene assigned.
- azelaic acid [cytosol] <-> azelaic acid [extracellular]. Transport of Azelaic Acid (C08261, Azelate), Extracellular, no gene assigned.
- 3-Methyl-Thio-Propionate [cytosol] -> 3-Methyl-Thio-Propionate [extracellular]. Secretion of 3-Methyl-Thio-Propionate (EC 3.1.1.3), no gene assigned. PMID 3899101, 3085650, 1770796, 3689352. Closed in the default model.
- H+ [cytosol] + Phenyllactate [cytosol] -> H+ [extracellular] + Phenyllactate [extracellular]. Transport of Phenyl Lactate (EC 3.1.1.4), no gene assigned. Closed in the default model.
- 21-hydroxypregnenolone [cytosol] + ATP [cytosol] + H2O [cytosol] -> ADP [cytosol] + H+ [cytosol] + Pi [cytosol] + 21-hydroxypregnenolone [extracellular]. Transport of 21-Hydroxypregnenolone, Active Transport (EC 3.1.1.4), no gene assigned. Closed in the default model.
- 21-hydroxypregnenolone [cytosol] -> 21-hydroxypregnenolone [extracellular]. Transport of 21-Hydroxypregnenolone, Diffusion (EC 3.1.1.4), no gene assigned. Closed in the default model.
- 4-hydroxyphenyllactate [cytosol] + H+ [cytosol] <-> H+ [extracellular] + 4-hydroxyphenyllactate [extracellular]. Transport of 3- (4-Hydroxyphenyl)Lactate (EC 3.1.1.4), no gene assigned.
- 3-(3-Hydroxy-Phenyl)Propionate Hydroxy Derivative Glucuronide [cytosol] <-> 3-(3-Hydroxy-Phenyl)Propionate Hydroxy Derivative Glucuronide [extracellular]. Transport of 3- (3-Hydroxy-Phenyl)Propionate Hydroxy Derivative Glucuronide into Urine (EC 3.1.1.4), no gene assigned. PMID 11375750.
- hydracrylate [cytosol] <-> hydracrylate [extracellular]. Transpot of 3-Hydroxypropionate (EC 3.1.1.4), no gene assigned.
- 3-methoxytyramine [cytosol] <-> 3-methoxytyramine [extracellular]. Transport of 3-Methoxytyramine, Diffusion (EC 3.1.1.4), no gene assigned.
- 3-ureidoisobutyrate [cytosol] -> 3-ureidoisobutyrate [extracellular]. Transport of 3-Ureidoisobutyrate, Diffusion (EC 3.1.1.4), no gene assigned. Closed in the default model.
- 4-acetamidobutanoate [extracellular] <-> 4-acetamidobutanoate [cytosol]. Diffusion of 4-Acetamidobutanoate (EC 3.1.1.4), no gene assigned.
- gamma-butyrobetaine [cytosol] + Na+ [cytosol] <-> Na+ [extracellular] + gamma-butyrobetaine [extracellular]. Transport of 4- (Trimethylammonio)Butanoate, Sodium Symport (EC 3.1.1.4), no gene assigned.
- gamma-butyrobetaine [cytosol] + H+ [cytosol] -> H+ [extracellular] + gamma-butyrobetaine [extracellular]. Transport of 4- (Trimethylammonio)Butanoate, Proton Symport (EC 3.1.1.4), no gene assigned. Closed in the default model.
- 5,6-Dihydrouracil [cytosol] + Na+ [cytosol] <-> Na+ [extracellular] + 5,6-Dihydrouracil [extracellular]. Transport of 5, 6-Dihydrouracil, Sodium Symport (EC 3.1.1.4), no gene assigned.
- 5,6-Dihydrouracil [cytosol] -> 5,6-Dihydrouracil [extracellular]. Transport of 5, 6-Dihydrouracil, Diffusion (EC 3.1.1.4), no gene assigned. Closed in the default model.
- 5(S)-HPETE [cytosol] + ATP [cytosol] + H2O [cytosol] -> ADP [cytosol] + H+ [cytosol] + Pi [cytosol] + 5(S)-HPETE [extracellular]. Transport of 5(S)-HPETE, Active Transport (EC 3.1.1.4), no gene assigned. PMID 9831619, 5555776, 23104810. Closed in the default model.
- 5(S)-HPETE [cytosol] <-> 5(S)-HPETE [extracellular]. Transport of 5(S)-HPETE, Diffusion (EC 3.1.1.4), no gene assigned.
- D-Arabitol [extracellular] -> D-Arabitol [cytosol]. D-Arabitol Transport via Diffusion (EC 3.1.1.4), no gene assigned. Closed in the default model.
- H+ [extracellular] + D-Arabitol [extracellular] <-> H+ [cytosol] + D-Arabitol [cytosol]. D-Arabitol Transport in via Proton Symporter (EC 3.1.1.4), no gene assigned.
- N-acetyl-L-glutamate [cytosol] -> N-acetyl-L-glutamate [extracellular]. Transport of N-Acetyl-L-Glutamate, Diffusion (EC 3.1.1.4), no gene assigned. Closed in the default model.
- Acetyl-Glycine [mitochondria] <-> Acetyl-Glycine [cytosol]. Intra-Cellular Transport of Acetyl-Glycine (EC 3.1.1.4), no gene assigned. PMID 24816252.
- Acetyl-Glycine [cytosol] <-> Acetyl-Glycine [extracellular]. Extracellular Transport of Acetyl-Glycine (EC 3.1.1.4), no gene assigned. PMID 24816252.
- Acetyl-L-Lysine [mitochondria] -> Acetyl-L-Lysine [cytosol]. Intracellular Transport of Acetyl-Lysine (EC 3.1.1.4), no gene assigned. Closed in the default model.
- Acetyl-L-Lysine [cytosol] -> Acetyl-L-Lysine [extracellular]. Transport of Acetyl-Lysine, Extracellular (EC 3.1.1.4), no gene assigned. Closed in the default model.
- N-acetylornithine [cytosol] <-> N-acetylornithine [extracellular]. Diffusion of N(2)-Acetyl-L-Ornithine (EC 3.1.1.4), no gene assigned.
- Acetyl-Threonine [mitochondria] -> Acetyl-Threonine [cytosol]. Intra-Cellular Transport of Acetyl-Threonine (EC 3.1.1.4), no gene assigned. PMID 24816252. Closed in the default model.
- Acetyl-Threonine [cytosol] -> Acetyl-Threonine [extracellular]. Extracellular Transport of Acetyl-Threonine (EC 3.1.1.4), no gene assigned. PMID 24816252. Closed in the default model.
- Adipic Acid [cytosol] <-> Adipic Acid [extracellular]. Transport of Adipic Acid, Diffusion (EC 3.1.1.4), no gene assigned. PMID 20086080, 16829065, 19801636, 10446294.
- 2-Hydroxyadipic Acid [cytosol] -> 2-Hydroxyadipic Acid [extracellular]. Secretion of 2-Hydroxyadipic Acid (EC 3.1.1.4), no gene assigned. Closed in the default model.
- allantoin [cytosol] <-> allantoin [extracellular]. Transport of Allantoin (EC 3.1.1.4), no gene assigned.
- SAM [cytosol] <-> SAM [extracellular]. Transport of S-Adenosyl-L-Methionine, Paracellular Transport (EC 3.1.1.4), no gene assigned. PMID 15901349.
- 19-Hydroxyandrost-4-Ene-3,17-Dione [cytosol] <-> 19-Hydroxyandrost-4-Ene-3,17-Dione [extracellular]. Secretion of 19-Hydroxyandrost-4-Ene-3, 17-Dione (EC 3.1.2.2), no gene assigned.
- biliverdin [cytosol] + Na+ [cytosol] <-> Na+ [extracellular] + biliverdin [extracellular]. Transport of Biliverdin (EC 3.1.2.2), no gene assigned.
- (S)-2-aminobutanoate [cytosol] <-> (S)-2-aminobutanoate [extracellular]. (S)-2-Aminobutanoate (EC 3.1.2.2), no gene assigned.
- Na+ [cytosol] + N-acetylmethionine [cytosol] -> Na+ [extracellular] + N-acetylmethionine [extracellular]. Transport of N-Acetylmethionine, Extracellular (EC 3.1.4.2), encoded by SLC13A3. PMID 15337171, 21554324. Closed in the default model.
- N-acetylmethionine [cytosol] -> N-acetylmethionine [mitochondria]. Transport of N-Acetylmethionine, Intracellular (EC 3.5.1.17), no gene assigned. PMID 15337171, 21554324. Closed in the default model.
- lithocholate [endoplasmic reticulum] -> lithocholate [cytosol]. Transport of Lithocholate, Intracellular, no gene assigned. Closed in the default model.
- lithocholate [peroxisome] -> lithocholate [cytosol]. Transport of Lithocholate, Intracellular, no gene assigned. Closed in the default model.
- 3alpha,12alpha-dihydroxy-5beta-cholanate [cytosol] + ATP [cytosol] + H2O [cytosol] -> ADP [cytosol] + H+ [cytosol] + Pi [cytosol] + 3alpha,12alpha-dihydroxy-5beta-cholanate [extracellular]. Transport of Deoxycholate, encoded by ABCB11 or ABCC3 or ABCC11. Closed in the default model.
- 13(S)-HPODE [cytosol] + ATP [cytosol] + H2O [cytosol] -> ADP [cytosol] + H+ [cytosol] + Pi [cytosol] + 13(S)-HPODE [extracellular]. Transport of 13(S)-HPODE, Active, no gene assigned. PMID 9831619, 5555776, 23104810. Closed in the default model.
- 13(S)-HPODE [cytosol] <-> 13(S)-HPODE [extracellular]. Transport of 13(S)-HPODE, Diffusion, no gene assigned.
- 5(S)-HETE [cytosol] + ATP [cytosol] + H2O [cytosol] -> ADP [cytosol] + H+ [cytosol] + Pi [cytosol] + 5(S)-HETE [extracellular]. Transport of 5(S)-HETE, Active Transport, no gene assigned. PMID 9831619, 5555776, 23104810. Closed in the default model.
- 5(S)-HETE [cytosol] <-> 5(S)-HETE [extracellular]. Transport of 5(S)-HETE, Diffusion, no gene assigned.
- ATP [cytosol] + H2O [cytosol] + taurodeoxycholate [cytosol] -> ADP [cytosol] + H+ [cytosol] + Pi [cytosol] + taurodeoxycholate [extracellular]. Transport of Taurodeoxycholate, encoded by ABCB11 or ABCC3 or ABCC11. Closed in the default model.
- prostaglandin A2 [mitochondria] -> prostaglandin A2 [cytosol]. Transport of Prostaglandin A2, Intracellular, no gene assigned. Closed in the default model.
- H+ [cytosol] + lipoxin A4 [cytosol] <-> H+ [extracellular] + lipoxin A4 [extracellular]. Transport of Lipoxin A4, Proton Symport, no gene assigned. PMID 7810593.
- H+ [cytosol] + lipoxin B4 [cytosol] -> H+ [extracellular] + lipoxin B4 [extracellular]. Transport of Lipoxin B4, Proton Symport, no gene assigned. PMID 7810593. Closed in the default model.
- anandamide [cytosol] <-> anandamide [extracellular]. Transport of Anandamide, Diffusion, no gene assigned. PMID 15979096, 15930521.
- 5,6-EET [cytosol] + ATP [cytosol] + H2O [cytosol] -> ADP [cytosol] + H+ [cytosol] + Pi [cytosol] + 5,6-EET [extracellular]. Transport of 5, 6-EET, Active Transport, no gene assigned. PMID 9831619, 5555776, 23104810. Closed in the default model.
- 5,6-EET [cytosol] <-> 5,6-EET [extracellular]. Transport of 5, 6-EET, Diffusion, no gene assigned.
- 8,9-EET [cytosol] <-> 8,9-EET [extracellular]. Transport of 8, 9-EET, Diffusion, no gene assigned.
- 8,9-EET [cytosol] + ATP [cytosol] + H2O [cytosol] -> ADP [cytosol] + H+ [cytosol] + Pi [cytosol] + 8,9-EET [extracellular]. Transport of 8, 9-EET, Active Transport, no gene assigned. PMID 9831619, 5555776, 23104810. Closed in the default model.
- 9(10)-EpOME [cytosol] + ATP [cytosol] + H2O [cytosol] -> ADP [cytosol] + H+ [cytosol] + Pi [cytosol] + 9(10)-EpOME [extracellular]. Transport of 9 (10)-Epome, Active Transport, no gene assigned. PMID 9831619, 5555776, 23104810. Closed in the default model.
- 9(10)-EpOME [cytosol] <-> 9(10)-EpOME [extracellular]. Transport of 9 (10)-Epome, Diffusion, no gene assigned.
- 12(13)-EpOME [cytosol] + ATP [cytosol] + H2O [cytosol] -> ADP [cytosol] + H+ [cytosol] + Pi [cytosol] + 12(13)-EpOME [extracellular]. Transport of 12 (13)-Epome, FATP, no gene assigned. PMID 9831619, 5555776, 23104810. Closed in the default model.
- 12(13)-EpOME [cytosol] <-> 12(13)-EpOME [extracellular]. Transport of 12 (13)-Epome, Diffusion, no gene assigned.
- 6-oxo-prostaglandin F1alpha [endoplasmic reticulum] -> 6-oxo-prostaglandin F1alpha [cytosol]. Transport of 6-Oxo-Prostaglandin F1Alpha, Intracellular, no gene assigned. Closed in the default model.
- ATP [cytosol] + H2O [cytosol] + 5beta-cholestane-3alpha,7alpha,12alpha,24s,25-pentol [cytosol] -> ADP [cytosol] + H+ [cytosol] + Pi [cytosol] + 5beta-cholestane-3alpha,7alpha,12alpha,24s,25-pentol [extracellular]. Transport of 5Beta-Cholestane-3Alpha, 7Alpha, 12Alpha, 24S, 25-Pentol, Active Transport, encoded by ABCB11 or ABCC3 or ABCC11. Closed in the default model.
- ATP [cytosol] + H2O [cytosol] + 8-Dehydrocholesterol [cytosol] -> ADP [cytosol] + H+ [cytosol] + Pi [cytosol] + 8-Dehydrocholesterol [extracellular]. Active Transport of 8-Dehydrocholesterol, no gene assigned. Closed in the default model.
- 8-Dehydrocholesterol [cytosol] -> 8-Dehydrocholesterol [extracellular]. Transport of 8-Dehydrocholesterol, Diffusion, no gene assigned. Closed in the default model.
- N-acetyl-L-alanine [cytosol] -> N-acetyl-L-alanine [extracellular]. Transport of Acetyl-Alanine, no gene assigned. Closed in the default model.
- N-acetyl-L-asparagine [cytosol] -> N-acetyl-L-asparagine [extracellular]. Transport of N-Acetyl-L-Asparagine, no gene assigned. Closed in the default model.
- beta-hydroxy-beta-methylbutyrate [cytosol] <-> beta-hydroxy-beta-methylbutyrate [extracellular]. Transport for Beta-Hydroxy-Beta-Methylbutyrate, no gene assigned.
- 6-trans-LTB4 [cytosol] + ATP [cytosol] + H2O [cytosol] -> ADP [cytosol] + H+ [cytosol] + Pi [cytosol] + 6-trans-LTB4 [extracellular]. Transport of 6-Trans-Leukotriene B4, Active Transport, no gene assigned. PMID 7966417.
- ATP [cytosol] + H2O [cytosol] + Cis,Cis-11,14-Eicosadienoic Acid [cytosol] -> ADP [cytosol] + H+ [cytosol] + Pi [cytosol] + Cis,Cis-11,14-Eicosadienoic Acid [extracellular]. Transport of Cis, Cis-11, 14-Eicosadienoyl Coenzyme A, Active Transport, no gene assigned. PMID 24653705, 9831619, 5555776, 23104810. Closed in the default model.
- Cis,Cis-11,14-Eicosadienoic Acid [cytosol] <-> Cis,Cis-11,14-Eicosadienoic Acid [extracellular]. Transport of Cis, Cis-11, 14-Eicosadienoyl Coenzyme A, Diffusion, no gene assigned.
- androsterone sulfate [cytosol] <-> androsterone sulfate [extracellular]. Transport of Androsterone Sulfate, no gene assigned. PMID 20649839, 16317684.
- 5,12,20-TriHETE [cytosol] + ATP [cytosol] + H2O [cytosol] -> ADP [cytosol] + H+ [cytosol] + Pi [cytosol] + 5,12,20-TriHETE [extracellular]. Transport of 5, 12, 20-Trihete, Active Transport, no gene assigned. PMID 7966417. Closed in the default model.
- ATP [cytosol] + H2O [cytosol] + leukotriene B5 [cytosol] -> ADP [cytosol] + H+ [cytosol] + Pi [cytosol] + leukotriene B5 [extracellular]. Transport of Leukotriene B5, Active Transport, no gene assigned. PMID 7966417.
- cortisone [endoplasmic reticulum] -> cortisone [cytosol]. Intracellular Transport of Cortisone, no gene assigned. PMID 20649839, 16317684. Closed in the default model.
- cortisone [cytosol] <-> cortisone [extracellular]. Extracellular Transport of Cortisone, no gene assigned. PMID 20649839, 16317684.
- ATP [cytosol] + H2O [cytosol] + Dodecanedioic Acid [cytosol] -> ADP [cytosol] + H+ [cytosol] + Pi [cytosol] + Dodecanedioic Acid [extracellular]. Transport of Dodecanedioic Acid by FATP, no gene assigned. PMID 24653705, 9831619, 5555776, 23104810. Closed in the default model.
- Dodecanedioic Acid [cytosol] <-> Dodecanedioic Acid [extracellular]. Transport of Dodecanedioic Acid by Diffusion, no gene assigned.
- N-formimino-L-glutamate [cytosol] -> N-formimino-L-glutamate [extracellular]. Transport of N-Formimidoyl-L-Glutamate, no gene assigned. Closed in the default model.
- galactitol [cytosol] <-> galactitol [extracellular]. Transport of Galactitol, no gene assigned.
- 2 H+ [cytosol] + Glycerol 2-Phosphate [cytosol] -> 2 H+ [extracellular] + Glycerol 2-Phosphate [extracellular]. Transport of Glycerol-2-Phosphate, no gene assigned. Closed in the default model.
- methylmalonate [cytosol] + Pi [extracellular] -> Pi [cytosol] + methylmalonate [extracellular]. Transport of Methylmalonate, Antiport with Phsophate, no gene assigned. PMID 18213522. Closed in the default model.
- ATP [cytosol] + H2O [cytosol] + Hexadecanediocacid [cytosol] -> ADP [cytosol] + H+ [cytosol] + Pi [cytosol] + Hexadecanediocacid [extracellular]. Transport of Hexadecanediocacid by FATP, no gene assigned. PMID 24653705, 9831619, 5555776, 23104810. Closed in the default model.
- Hexadecanediocacid [cytosol] <-> Hexadecanediocacid [extracellular]. Transport of Hexadecanediocacid by Diffusion, no gene assigned. PMID 10331655, 11478366.
- homogentisate [cytosol] <-> homogentisate [extracellular]. Transport of Homogentisate, no gene assigned.
- Homocitrulline [cytosol] <-> Homocitrulline [extracellular]. Transport of Homocitrulline, no gene assigned.
- H+ [extracellular] + 3-(3-Hydroxy-Phenyl)Propionate [extracellular] <-> H+ [cytosol] + 3-(3-Hydroxy-Phenyl)Propionate [cytosol]. 3- (3-Hydroxyphenyl)Propionate Transport via Proton Symport, Reversible into Caco 2 Cells, no gene assigned. PMID 15479001, 12663291, 12739169.
- hexanoyl-CoA [peroxisome] -> hexanoyl-CoA [cytosol]. Transport of Hexanoate, Peroxisome, no gene assigned. Closed in the default model.
- hexanoyl-CoA [cytosol] <-> hexanoyl-CoA [mitochondria]. MAR00169, encoded by DBI.
- hexanoyl-CoA [cytosol] <-> hexanoyl-CoA [extracellular]. Transport of Hexanoate, Cytosol, no gene assigned.
- 20-COOH-LTB4 [cytosol] + ATP [cytosol] + H2O [cytosol] -> ADP [cytosol] + H+ [cytosol] + Pi [cytosol] + 20-COOH-LTB4 [extracellular]. Transport of W-Carboxy Leukotriene B4, Active Transport, no gene assigned. PMID 7966417. Closed in the default model.
- 20-OH-LTB4 [endoplasmic reticulum] + ATP [endoplasmic reticulum] + H2O [endoplasmic reticulum] -> 20-OH-LTB4 [cytosol] + ADP [endoplasmic reticulum] + H+ [endoplasmic reticulum] + Pi [endoplasmic reticulum]. Transport of W-Hydroxyl Leukotriene B4, Intracellular Transport, no gene assigned. PMID 7966417. Closed in the default model.
- 20-OH-LTB4 [cytosol] + ATP [cytosol] + H2O [cytosol] -> ADP [cytosol] + H+ [cytosol] + Pi [cytosol] + 20-OH-LTB4 [extracellular]. Transport of W-Hydroxyl Leukotriene B4, Active Transport, no gene assigned. PMID 7966417. Closed in the default model.
- Na+ [cytosol] + L-pipecolate [cytosol] <-> Na+ [extracellular] + L-pipecolate [extracellular]. Transport of L-Pipecolic Acid by Sodium Symport, Extracellular, no gene assigned. PMID 7464982.
- Na+ [cytosol] + L-pipecolate [cytosol] <-> L-pipecolate [peroxisome] + Na+ [peroxisome]. Transport of L-Pipecolic Acid by Sodium Symport, Intracellular, no gene assigned. PMID 7464982.
- ATP [cytosol] + H2O [cytosol] + lathosterol [cytosol] -> ADP [cytosol] + H+ [cytosol] + Pi [cytosol] + lathosterol [extracellular]. Transport of Lathosterol, Energy Dependant, no gene assigned. Closed in the default model.
- lathosterol [cytosol] <-> lathosterol [extracellular]. Transport of Lathosterol, Diffusion, no gene assigned.
- (R)-mevalonate [cytosol] <-> (R)-mevalonate [extracellular]. Transport of (R)-Mevalonate, no gene assigned. PMID 3643925.
- N-(omega)-hydroxyarginine [cytosol] -> N-(omega)-hydroxyarginine [extracellular]. Transport of N- (Omega)-Hydroxyarginine, Diffusion, no gene assigned. Closed in the default model.
- phenylacetate [cytosol] <-> phenylacetate [extracellular]. Transport of Phenylacetate by Diffusion, no gene assigned.
- L-hydroxylysine [cytosol] <-> L-hydroxylysine [extracellular]. Transport of Erythro-5-Hydroxy-L-Lysinium, Diffusion, no gene assigned.
- 3-phosphoserine [cytosol] <-> 3-phosphoserine [extracellular]. Transport of O-Phospho-L-Serine, Diffusion, no gene assigned.
- saccharopine [cytosol] -> saccharopine [mitochondria]. Transport of L-Saccharopinate, Intracellular, no gene assigned. Closed in the default model.
- saccharopine [cytosol] -> saccharopine [extracellular]. Transport of L-Saccharopinate, Extracellular, no gene assigned. Closed in the default model.
- Sebacicacid [cytosol] <-> Sebacicacid [extracellular]. Transport of Sebacic Acid by Diffusion, no gene assigned. PMID 20086080, 16829065, 19801636, 10446294.
- Suberic Acid [cytosol] <-> Suberic Acid [extracellular]. Transport of Suberic Acid by Diffusion, no gene assigned. PMID 20086080, 16829065, 19801636, 10446294.
- ATP [cytosol] + H2O [cytosol] + Cia-5,8, Tetradecadienoic Acid [cytosol] -> ADP [cytosol] + H+ [cytosol] + Pi [cytosol] + Cia-5,8, Tetradecadienoic Acid [extracellular]. Transport of Cis-5, 8-Tetradecadienoic Acid, Active Transport, no gene assigned. PMID 24653705, 9831619, 5555776, 23104810. Closed in the default model.
- Cia-5,8, Tetradecadienoic Acid [cytosol] -> Cia-5,8, Tetradecadienoic Acid [extracellular]. Transport of Cis-5, 8-Tetradecadienoic Acid, Diffusion, no gene assigned. Closed in the default model.
- ATP [cytosol] + H2O [cytosol] + threonate [cytosol] -> ADP [cytosol] + H+ [cytosol] + Pi [cytosol] + threonate [extracellular]. Transport of L-Threonate by Active Transport, no gene assigned. PMID 10420182. Closed in the default model.
- urocanate [cytosol] <-> urocanate [extracellular]. Transport of Urocanate, no gene assigned.
- 10-HETE [endoplasmic reticulum] + ATP [endoplasmic reticulum] + H2O [endoplasmic reticulum] -> 10-HETE [cytosol] + ADP [endoplasmic reticulum] + H+ [endoplasmic reticulum] + Pi [endoplasmic reticulum]. Transport of W-Hydroxyl Arachidonic Acid, Intracellular, no gene assigned. PMID 24653705, 9831619, 5555776, 23104810. Closed in the default model.
- Acetyl Isoleucine (Chemspider Id: 9964364) [mitochondria] -> Acetyl Isoleucine (Chemspider Id: 9964364) [cytosol]. Transport of Acetyl Isoleucine, Intracellular, no gene assigned. Closed in the default model.
- Acetyl Isoleucine (Chemspider Id: 9964364) [cytosol] -> Acetyl Isoleucine (Chemspider Id: 9964364) [extracellular]. Transport of Acetyl Isoleucine, Extracellular, no gene assigned. Closed in the default model.
- N-Acetylleucine [mitochondria] -> N-Acetylleucine [cytosol]. Transport of Acetyl Leucine, Intracellular, no gene assigned. Closed in the default model.
- N-Acetylleucine [cytosol] -> N-Acetylleucine [extracellular]. Transport of Acetyl Leucine, Extracellular, no gene assigned. Closed in the default model.
- Acetylhomoserine [mitochondria] -> Acetylhomoserine [cytosol]. Transport of Acetyl Homoserine, Intracellular, no gene assigned. Closed in the default model.
- Acetylhomoserine [cytosol] -> Acetylhomoserine [extracellular]. Transport of Acetyl Homoserine, Extracellular, no gene assigned. Closed in the default model.
- Phenylacetylglycine_phacgly [cytosol] -> Phenylacetylglycine_phacgly [extracellular]. Transport of Phenylacetylglycine, Extracellular, no gene assigned. Closed in the default model.
- ATP [cytosol] + estriol [cytosol] + H2O [cytosol] -> ADP [cytosol] + estriol [extracellular] + H+ [cytosol] + Pi [cytosol]. Transport of Estriol, no gene assigned. PMID 19489700. Closed in the default model.
- P-Cresol [extracellular] -> P-Cresol [cytosol]. P-Cresol Uptake into the Liver, no gene assigned. PMID 21343587. Closed in the default model.
- trehalose [extracellular] -> trehalose [cytosol]. Transport of Trehalose, Reversible, no gene assigned. PMID 12065209. Closed in the default model.
- 16alpha-hydroxyestrone [cytosol] <-> 16alpha-hydroxyestrone [extracellular]. Transport of 16Alpha-Hydroxyestrone, no gene assigned. PMID 24870542.
- maltotetraose [extracellular] <-> maltotetraose [cytosol]. Transport of Maltotetraose, Reversible, no gene assigned. PMID 24870542.
- dihydrobiopterin [cytosol] <-> dihydrobiopterin [extracellular]. Transport of 6,7-Dihydrobiopterin, no gene assigned. PMID 24870542.
- H+ [extracellular] + Alanyl-Arginyl-Cysteine [extracellular] -> H+ [cytosol] + Alanyl-Arginyl-Cysteine [cytosol]. Transport of AlaArgCys, Extracellular, encoded by SLC15A1 or SLC15A2. Closed in the default model.
- H+ [extracellular] + Alanyl-Arginyl-Glycine [extracellular] -> H+ [cytosol] + Alanyl-Arginyl-Glycine [cytosol]. Transport of AlaArgGly, Extracellular, encoded by SLC15A1 or SLC15A2. Closed in the default model.
- H+ [extracellular] + Alanyl-Asparaginyl-Leucine [extracellular] -> H+ [cytosol] + Alanyl-Asparaginyl-Leucine [cytosol]. Transport of AlaAsnLeu, Extracellular, encoded by SLC15A1 or SLC15A2. Closed in the default model.
- H+ [extracellular] + Alanyl-Glycyl-Lysine [extracellular] -> H+ [cytosol] + Alanyl-Glycyl-Lysine [cytosol]. Transport of AlaGlyLys, Extracellular, encoded by SLC15A1 or SLC15A2. Closed in the default model.
- H+ [extracellular] + Alanyl-Histidyl-Alanine [extracellular] -> H+ [cytosol] + Alanyl-Histidyl-Alanine [cytosol]. Transport of AlaHisAla, Extracellular, encoded by SLC15A1 or SLC15A2. Closed in the default model.
- H+ [extracellular] + Alanyl-Lysine-Threonine [extracellular] -> H+ [cytosol] + Alanyl-Lysine-Threonine [cytosol]. Transport of AlaLysThr, Extracellular, encoded by SLC15A1 or SLC15A2. Closed in the default model.
- H+ [extracellular] + Arginyl-Alanyl-Alanine [extracellular] -> H+ [cytosol] + Arginyl-Alanyl-Alanine [cytosol]. Transport of ArgAlaAla, Extracellular, encoded by SLC15A1 or SLC15A2. Closed in the default model.
- H+ [extracellular] + Arginyl-Alanine-Phenylalanine [extracellular] -> H+ [cytosol] + Arginyl-Alanine-Phenylalanine [cytosol]. Transport of ArgAlaPhe, Extracellular, encoded by SLC15A1 or SLC15A2. Closed in the default model.
- H+ [extracellular] + Arginyl-Alanyl-Threonine [extracellular] -> H+ [cytosol] + Arginyl-Alanyl-Threonine [cytosol]. Transport of ArgAlaThr, Extracellular, encoded by SLC15A1 or SLC15A2. Closed in the default model.
- H+ [extracellular] + Arginyl-Arginine [extracellular] -> H+ [cytosol] + Arginyl-Arginine [cytosol]. Transport of ArgArg, Extracellular, encoded by SLC15A1 or SLC15A2. Closed in the default model.
- H+ [extracellular] + Arginyl-Arginyl-Lysine [extracellular] -> H+ [cytosol] + Arginyl-Arginyl-Lysine [cytosol]. Transport of ArgArgLys, Extracellular, encoded by SLC15A1 or SLC15A2. Closed in the default model.
- H+ [extracellular] + Arginyl-Arginyl-Metheonine [extracellular] -> H+ [cytosol] + Arginyl-Arginyl-Metheonine [cytosol]. Transport of ArgArgMet, Extracellular, encoded by SLC15A1 or SLC15A2. Closed in the default model.
- H+ [extracellular] + Arginyl-Cystinyl-Glycine [extracellular] -> H+ [cytosol] + Arginyl-Cystinyl-Glycine [cytosol]. Transport of ArgCysGly, Extracellular, encoded by SLC15A1 or SLC15A2. Closed in the default model.
- H+ [extracellular] + Arginyl-Cystinyl-Serine [extracellular] -> H+ [cytosol] + Arginyl-Cystinyl-Serine [cytosol]. Transport of ArgCysSer, Extracellular, encoded by SLC15A1 or SLC15A2. Closed in the default model.
- H+ [extracellular] + Arginyl-Glutamyl-Glutamate [extracellular] -> H+ [cytosol] + Arginyl-Glutamyl-Glutamate [cytosol]. Transport of ArgGluGlu, Extracellular, encoded by SLC15A1 or SLC15A2. Closed in the default model.
- H+ [extracellular] + Arginyl-Glutamyl-Proline [extracellular] -> H+ [cytosol] + Arginyl-Glutamyl-Proline [cytosol]. Transport of ArgGluPro, Extracellular, encoded by SLC15A1 or SLC15A2. Closed in the default model.
- H+ [extracellular] + Arginyl-Glycyl-Glycine [extracellular] -> H+ [cytosol] + Arginyl-Glycyl-Glycine [cytosol]. Transport of ArgGlyGly, Extracellular, encoded by SLC15A1 or SLC15A2. Closed in the default model.
- H+ [extracellular] + Arginyl-Histidyl-Threonine [extracellular] -> H+ [cytosol] + Arginyl-Histidyl-Threonine [cytosol]. Transport of ArgHisThr, Extracellular, encoded by SLC15A1 or SLC15A2. Closed in the default model.
- H+ [extracellular] + Arginyl-Leucyl-Phenylalanine [extracellular] -> H+ [cytosol] + Arginyl-Leucyl-Phenylalanine [cytosol]. Transport of ArgLeuPhe, Extracellular, encoded by SLC15A1 or SLC15A2. Closed in the default model.
- H+ [extracellular] + Arginyl-Lysyl-Aspartate [extracellular] -> H+ [cytosol] + Arginyl-Lysyl-Aspartate [cytosol]. Transport of ArgLysAsp, Extracellular, encoded by SLC15A1 or SLC15A2. Closed in the default model.
- H+ [extracellular] + Arginyl-Phenylalanine-Arginine [extracellular] -> H+ [cytosol] + Arginyl-Phenylalanine-Arginine [cytosol]. Transport of ArgPheArg, Extracellular, encoded by SLC15A1 or SLC15A2. Closed in the default model.
- H+ [extracellular] + Arginyl-Prolyl-Methionine [extracellular] -> H+ [cytosol] + Arginyl-Prolyl-Methionine [cytosol]. Transport of ArgProMet, Extracellular, encoded by SLC15A1 or SLC15A2. Closed in the default model.
- H+ [extracellular] + Arginyl-Prolyl-Threonine [extracellular] -> H+ [cytosol] + Arginyl-Prolyl-Threonine [cytosol]. Transport of ArgProThr, Extracellular, encoded by SLC15A1 or SLC15A2. Closed in the default model.
- H+ [extracellular] + Arginyl-Seryl-Serine [extracellular] -> H+ [cytosol] + Arginyl-Seryl-Serine [cytosol]. Transport of ArgSerSer, Extracellular, encoded by SLC15A1 or SLC15A2. Closed in the default model.
- H+ [extracellular] + Argtyrval [extracellular] -> H+ [cytosol] + Argtyrval [cytosol]. Transport of ArgtyrVal, Extracellular, encoded by SLC15A1 or SLC15A2. Closed in the default model.
- H+ [extracellular] + Arginyl-Valyl-Cysteine [extracellular] -> H+ [cytosol] + Arginyl-Valyl-Cysteine [cytosol]. Transport of ArgValCys, Extracellular, encoded by SLC15A1 or SLC15A2. Closed in the default model.
- H+ [extracellular] + Arginyl-Valyl-Tryptophan [extracellular] -> H+ [cytosol] + Arginyl-Valyl-Tryptophan [cytosol]. Transport of ArgValTrp, Extracellular, encoded by SLC15A1 or SLC15A2. Closed in the default model.
- H+ [extracellular] + Asparaginyl-Asparaginyl-Arginine [extracellular] -> H+ [cytosol] + Asparaginyl-Asparaginyl-Arginine [cytosol]. Transport of AsnAsnArg, Extracellular, encoded by SLC15A1 or SLC15A2. Closed in the default model.
- H+ [extracellular] + Asparaginyl-Cysteinyl-Cysteine [extracellular] -> H+ [cytosol] + Asparaginyl-Cysteinyl-Cysteine [cytosol]. Transport of AsnCysCys, Extracellular, encoded by SLC15A1 or SLC15A2. Closed in the default model.
- H+ [extracellular] + Asparaginyl-Methionyl-Proline [extracellular] -> H+ [cytosol] + Asparaginyl-Methionyl-Proline [cytosol]. Transport of AsnMetPro, Extracellular, encoded by SLC15A1 or SLC15A2. Closed in the default model.
- H+ [extracellular] + Asparaginyl-Phenylalanyl-Aspartate [extracellular] -> H+ [cytosol] + Asparaginyl-Phenylalanyl-Aspartate [cytosol]. Transport of AsnPheAsp, Extracellular, encoded by SLC15A1 or SLC15A2. Closed in the default model.
- H+ [extracellular] + Asparaginyl-Phenylalanyl-Cysteine [extracellular] -> H+ [cytosol] + Asparaginyl-Phenylalanyl-Cysteine [cytosol]. Transport of AsnPheCys, Extracellular, encoded by SLC15A1 or SLC15A2. Closed in the default model.
- H+ [extracellular] + Asparaginyl-Tyrosyl-Glycine [extracellular] -> H+ [cytosol] + Asparaginyl-Tyrosyl-Glycine [cytosol]. Transport of AsntyrGly, Extracellular, encoded by SLC15A1 or SLC15A2. Closed in the default model.
- H+ [extracellular] + Asparaginyl-Tyrosyl-Phenylalanine [extracellular] -> H+ [cytosol] + Asparaginyl-Tyrosyl-Phenylalanine [cytosol]. Transport of AsntyrPhe, Extracellular, encoded by SLC15A1 or SLC15A2. Closed in the default model.
- H+ [extracellular] + Asparaginyl-Tyrosyl-Threonine [extracellular] -> H+ [cytosol] + Asparaginyl-Tyrosyl-Threonine [cytosol]. Transport of AsntyrThr, Extracellular, encoded by SLC15A1 or SLC15A2. Closed in the default model.
- H+ [extracellular] + Asparaginyl-Alanyl-Arginine [extracellular] -> H+ [cytosol] + Asparaginyl-Alanyl-Arginine [cytosol]. Transport of AspAlaArg, Extracellular, encoded by SLC15A1 or SLC15A2. Closed in the default model.
- H+ [extracellular] + Aspartyl-Asparaginyl-Glutamate [extracellular] -> H+ [cytosol] + Aspartyl-Asparaginyl-Glutamate [cytosol]. Transport of AspAsnGlu, Extracellular, encoded by SLC15A1 or SLC15A2. Closed in the default model.
- H+ [extracellular] + Aspartyl-Glutamate [extracellular] -> H+ [cytosol] + Aspartyl-Glutamate [cytosol]. Transport of AspGlu, Extracellular, encoded by SLC15A1 or SLC15A2. Closed in the default model.
- H+ [extracellular] + Aspartyl-Glutamyl-Proline [extracellular] -> H+ [cytosol] + Aspartyl-Glutamyl-Proline [cytosol]. Transport of AspGluPro, Extracellular, encoded by SLC15A1 or SLC15A2. Closed in the default model.
- H+ [extracellular] + Aspartyl-Glutamyl-Tryptophan [extracellular] -> H+ [cytosol] + Aspartyl-Glutamyl-Tryptophan [cytosol]. Transport of AspGluTrp, Extracellular, encoded by SLC15A1 or SLC15A2. Closed in the default model.
- H+ [extracellular] + Aspartyl-Histidyl-Cysteine [extracellular] -> H+ [cytosol] + Aspartyl-Histidyl-Cysteine [cytosol]. Transport of AspHisCys, Extracellular, encoded by SLC15A1 or SLC15A2. Closed in the default model.
- H+ [extracellular] + Aspartyl-Histidyl-Proline [extracellular] -> H+ [cytosol] + Aspartyl-Histidyl-Proline [cytosol]. Transport of AspHisPro, Extracellular, encoded by SLC15A1 or SLC15A2. Closed in the default model.
- H+ [extracellular] + Aspartyl-Lysyl-Glutamate [extracellular] -> H+ [cytosol] + Aspartyl-Lysyl-Glutamate [cytosol]. Transport of AspLysGlu, Extracellular, encoded by SLC15A1 or SLC15A2. Closed in the default model.
- H+ [extracellular] + Aspartyl-Lysyl-Histidine [extracellular] -> H+ [cytosol] + Aspartyl-Lysyl-Histidine [cytosol]. Transport of AspLysHis, Extracellular, encoded by SLC15A1 or SLC15A2. Closed in the default model.
- H+ [extracellular] + Aspartyl-Methionyl-Aspartate [extracellular] -> H+ [cytosol] + Aspartyl-Methionyl-Aspartate [cytosol]. Transport of AspMetAsp, Extracellular, encoded by SLC15A1 or SLC15A2. Closed in the default model.
- H+ [extracellular] + Aspartyl-Prolyl-Lysine [extracellular] -> H+ [cytosol] + Aspartyl-Prolyl-Lysine [cytosol]. Transport of AspProLys, Extracellular, encoded by SLC15A1 or SLC15A2. Closed in the default model.
- H+ [extracellular] + Aspartyl-Valyl-Asparagine [extracellular] -> H+ [cytosol] + Aspartyl-Valyl-Asparagine [cytosol]. Transport of AspValAsn, Extracellular, encoded by SLC15A1 or SLC15A2. Closed in the default model.
- H+ [extracellular] + Cystyl-Asparaginyl-Methionine [extracellular] -> H+ [cytosol] + Cystyl-Asparaginyl-Methionine [cytosol]. Transport of CysAsnMet, Extracellular, encoded by SLC15A1 or SLC15A2. Closed in the default model.
- H+ [extracellular] + Cystyl-Aspartyl-Phenylalanine [extracellular] -> H+ [cytosol] + Cystyl-Aspartyl-Phenylalanine [cytosol]. Transport of CysAspPhe, Extracellular, encoded by SLC15A1 or SLC15A2. Closed in the default model.
- H+ [extracellular] + Cystyl-Cysteine [extracellular] -> H+ [cytosol] + Cystyl-Cysteine [cytosol]. Transport of CysCys, Extracellular, encoded by SLC15A1 or SLC15A2. Closed in the default model.
- H+ [extracellular] + Cystyl-Glutaminyl-Methionine [extracellular] -> H+ [cytosol] + Cystyl-Glutaminyl-Methionine [cytosol]. Transport of CysGlnMet, Extracellular, encoded by SLC15A1 or SLC15A2. Closed in the default model.
- H+ [extracellular] + Cystyl-Glutamyl-Histidine [extracellular] -> H+ [cytosol] + Cystyl-Glutamyl-Histidine [cytosol]. Transport of CysGluHis, Extracellular, encoded by SLC15A1 or SLC15A2. Closed in the default model.
- H+ [extracellular] + Cystyl-Glutamyl-Tryptophan [extracellular] -> H+ [cytosol] + Cystyl-Glutamyl-Tryptophan [cytosol]. Transport of CysGluTrp, Extracellular, encoded by SLC15A1 or SLC15A2. Closed in the default model.
- H+ [extracellular] + Cystyl-Leucyl-Threonine [extracellular] -> H+ [cytosol] + Cystyl-Leucyl-Threonine [cytosol]. Transport of CysLeuThr, Extracellular, encoded by SLC15A1 or SLC15A2. Closed in the default model.
- H+ [extracellular] + Cystyl-Seryl-Methionine [extracellular] -> H+ [cytosol] + Cystyl-Seryl-Methionine [cytosol]. Transport of CysSerMet, Extracellular, encoded by SLC15A1 or SLC15A2. Closed in the default model.
- H+ [extracellular] + Cystyl-Tyrosyl-Asparagine [extracellular] -> H+ [cytosol] + Cystyl-Tyrosyl-Asparagine [cytosol]. Transport of CystyrAsn, Extracellular, encoded by SLC15A1 or SLC15A2. Closed in the default model.
- H+ [extracellular] + Glutaminyl-Asparaginyl-Glutamine [extracellular] -> H+ [cytosol] + Glutaminyl-Asparaginyl-Glutamine [cytosol]. Transport of GlnAsnGln, Extracellular, encoded by SLC15A1 or SLC15A2. Closed in the default model.
- H+ [extracellular] + Glutaminyl-Histidyl-Histidine [extracellular] -> H+ [cytosol] + Glutaminyl-Histidyl-Histidine [cytosol]. Transport of GlnHisHis, Extracellular, encoded by SLC15A1 or SLC15A2. Closed in the default model.
- H+ [extracellular] + Glutaminyl-Histidyl-Lysine [extracellular] -> H+ [cytosol] + Glutaminyl-Histidyl-Lysine [cytosol]. Transport of GlnHisLys, Extracellular, encoded by SLC15A1 or SLC15A2. Closed in the default model.
- H+ [extracellular] + Glutaminyl-Lysyl-Lysine [extracellular] -> H+ [cytosol] + Glutaminyl-Lysyl-Lysine [cytosol]. Transport of GlnLysLys, Extracellular, encoded by SLC15A1 or SLC15A2. Closed in the default model.
- H+ [extracellular] + Glutaminyl-Lysyl-Tryptophan [extracellular] -> H+ [cytosol] + Glutaminyl-Lysyl-Tryptophan [cytosol]. Transport of GlnLysTrp, Extracellular, encoded by SLC15A1 or SLC15A2. Closed in the default model.
- H+ [extracellular] + Glutaminyl-Prolyl-Glutamate [extracellular] -> H+ [cytosol] + Glutaminyl-Prolyl-Glutamate [cytosol]. Transport of GlnProGlu, Extracellular, encoded by SLC15A1 or SLC15A2. Closed in the default model.
- H+ [extracellular] + Glutaminyl-Tryptophanyl-Glutamate [extracellular] -> H+ [cytosol] + Glutaminyl-Tryptophanyl-Glutamate [cytosol]. Transport of GlnTrpGlu, Extracellular, encoded by SLC15A1 or SLC15A2. Closed in the default model.
- H+ [extracellular] + Glutaminyl-Tyrosyl-Leucine [extracellular] -> H+ [cytosol] + Glutaminyl-Tyrosyl-Leucine [cytosol]. Transport of GlntyrLeu, Extracellular, encoded by SLC15A1 or SLC15A2. Closed in the default model.
- H+ [extracellular] + Glutaminyl-Arginyl-Leucine [extracellular] -> H+ [cytosol] + Glutaminyl-Arginyl-Leucine [cytosol]. Transport of GluArgLeu, Extracellular, encoded by SLC15A1 or SLC15A2. Closed in the default model.
- H+ [extracellular] + Glutaminyl-Asparaginyl-Leucine [extracellular] -> H+ [cytosol] + Glutaminyl-Asparaginyl-Leucine [cytosol]. Transport of GluAsnLeu, Extracellular, encoded by SLC15A1 or SLC15A2. Closed in the default model.
- H+ [extracellular] + Glutamyl-Glutamate [extracellular] -> H+ [cytosol] + Glutamyl-Glutamate [cytosol]. Transport of GluGlu, Extracellular, encoded by SLC15A1 or SLC15A2. Closed in the default model.
- H+ [extracellular] + Glutamyl-Isoleucyl-Lysine [extracellular] -> H+ [cytosol] + Glutamyl-Isoleucyl-Lysine [cytosol]. Transport of GluIleLys, Extracellular, encoded by SLC15A1 or SLC15A2. Closed in the default model.
- H+ [extracellular] + Glutamyl-Leucine [extracellular] -> H+ [cytosol] + Glutamyl-Leucine [cytosol]. Transport of GluLeu, Extracellular, encoded by SLC15A1 or SLC15A2. Closed in the default model.
- H+ [extracellular] + Glutamyl-Methionine [extracellular] -> H+ [cytosol] + Glutamyl-Methionine [cytosol]. Transport of GluMet, Extracellular, encoded by SLC15A1 or SLC15A2. Closed in the default model.
- H+ [extracellular] + Glutamyl-Methioninyl-Histidine [extracellular] -> H+ [cytosol] + Glutamyl-Methioninyl-Histidine [cytosol]. Transport of GluMetHis, Extracellular, encoded by SLC15A1 or SLC15A2. Closed in the default model.

Subsystem: Transport reactions